Lactobacillus crispatus strain UMNLC12 (Tjmoutinho/Lactobacillus): Atrazine degradation
Organism: Lactobacillus crispatus
4 reactions and 3 genes.
The model file names no subsystems; reactions are grouped by the subsystem or pathway that their identifiers have in BiGG, VMH, KEGG or MetaCyc, so a group may be only a fragment of its pathway.

reaction | equation | compartment | EC | gene rule | PMID
rxn04779_c: rxn04779 | H2O + H+ + Cyromazine <=> NH3 + N-Cyclopropylammeline | cytosol | 3.5.4.- | 47770__SBML_DOTNSBML_DOT__peg_._2017 | -
rxn04780_c: rxn04780 | H2O + H+ + N-Cyclopropylammeline <=> NH3 + N-Cyclopropylammelide | cytosol | 3.5.4.- | 47770__SBML_DOTNSBML_DOT__peg_._2017 | -
rxn04781_c: rxn04781 | H2O + H+ + N-Cyclopropylammelide <=> Cyanuric acid + Cyclopropylamine | cytosol | 3.5.4.- | 47770__SBML_DOTNSBML_DOT__peg_._2017 | -
rxn03849_c: biuret amidohydrolase | H2O + Biuret <=> NH3 + Allophanate | cytosol | 3.5.1.84 | 47770__SBML_DOTNSBML_DOT__peg_._1287 or 47770__SBML_DOTNSBML_DOT__peg_._512 | -